Mergem of iABA974 (mergem v1.1.0) (AzizBenA/iABA974_SoF1_GEM): Transport, Nuclear
Organism: an organism or community that the file does not name
2 reactions.
The model file names no subsystems; reactions are grouped by the subsystem or pathway that their identifiers have in BiGG, VMH, KEGG or MetaCyc, so a group may be only a fragment of its pathway.

Boundary reactions, extracellular space, closed by default: H+; NMN.